# Ascorbate and aldarate metabolism - Bacillus cereus B4264
KEGG pathway bcb00053
Organism: Bacillus cereus B4264 (Prokaryotes > Bacteria > Bacilli > Bacillus)
Derived from the reference map by orthology, which does not show that the pathway is active here.
Class: Metabolism > Carbohydrate metabolism

[Reactions]
  UDP-glucose => UDP-glucuronate. UDP-glucose + H2O + 2 NAD+ <=> UDP-glucuronate + 2 NADH + 2 H+ (R00286, EC 1.1.1.22). Catalysed by UDPglucose 6-dehydrogenase: ugd (BCB4264_A5321).
  L-Xylulose 5-phosphate => L-Ribulose 5-phosphate. L-Ribulose 5-phosphate <=> L-Xylulose 5-phosphate (R03244, EC 5.1.3.22). Catalysed by L-ribulose-5-phosphate 3-epimerase: BCB4264_A2120.
  D-Glucuronolactone <=> D-Glucarate. D-Glucuronolactone + NAD+ + 2 H2O <=> D-Glucarate + NADH + H+ (R02957, EC 1.2.1.3). Catalysed by aldehyde dehydrogenase (NAD+): dhaS (BCB4264_A3662), BCB4264_A1336, BCB4264_A2843.
  2,5-Dioxopentanoate <=> 2-Oxoglutarate. 2,5-Dioxopentanoate + NADP+ + H2O <=> 2-Oxoglutarate + NADPH + H+ (R00264, EC 1.2.1.3). Catalysed by aldehyde dehydrogenase (NAD+): dhaS, BCB4264_A1336, BCB4264_A2843.
